menaquinol-4 biosynthesis I in an organism or community that the file does not name
Subsystem of Andres (Talon-Jost/SynCom), a genome-scale metabolic model of an organism or community that the file does not name. It holds 3 reactions and 1 gene.

1. rxn04674, EC 2.1.1.163
   S-Adenosyl-L-methionine + Demethylphylloquinone -> H+ + S-Adenosyl-homocysteine + Vitamin K1  (cytosol)
   Genes: gnl_DSMZ_unitig_0_quiver_consensus_505190_504423

2. S-adenosylmethione:2-demthylmenaquinole methyltransferase (menaquinone 8), EC 2.1.1.163
   S-Adenosyl-L-methionine + 2-Demethylmenaquinol 8 -> H+ + S-Adenosyl-homocysteine + Menaquinol 8  (cytosol)
   Genes: gnl_DSMZ_unitig_0_quiver_consensus_505190_504423

3. RXN-9220, EC 2.1.1.163
   S-Adenosyl-L-methionine + 2-[(2E,6E,10E,14E,18E)-3,7,11,15,19,23-hexamethyltetracosa-2,6,10,14,18,22-hexaen-1-yl]naphthalene-1,4-diol -> H+ + S-Adenosyl-homocysteine + Menaquinol6  (cytosol)
   Genes: gnl_DSMZ_unitig_0_quiver_consensus_505190_504423